# Cardiolipin Biosynthesis CL(i-12:0/13:0/16:0/i-19:0) (SMP0669497)

Organism: Rattus norvegicus
Category: Metabolite Pathway / Metabolic
Propagated by homology from SMP0227941

## Summary
Cardiolipin (CL) is an important component of the inner mitochondrial membrane where it constitutes about 20% of the total lipid composition. It is essential for the optimal function of numerous enzymes that are involved in mitochondrial energy metabolism (Wikipedia). Cardiolipin biosynthesis occurs mainly in the mitochondria, but there also exists an alternative synthesis route for CDP-diacylglycerol that takes place in the endoplasmic reticulum. This second route may supplement this pathway. All membrane-localized enzymes are coloured dark green in the image. First, dihydroxyacetone phosphate (or glycerone phosphate) from glycolysis is used by the cytosolic enzyme glycerol-3-phosphate dehydrogenase [NAD(+)] to synthesize sn-glycerol 3-phosphate. Second, the mitochondrial outer membrane enzyme glycerol-3-phosphate acyltransferase esterifies an acyl-group to the sn-1 position of sn-glycerol 3-phosphate to form 1-acyl-sn-glycerol 3-phosphate (lysophosphatidic acid or LPA). Third, the enzyme 1-acyl-sn-glycerol-3-phosphate acyltransferase converts LPA into phosphatidic acid (PA or 1,2-diacyl-sn-glycerol 3-phosphate) by esterifying an acyl-group to the sn-2 position of the glycerol backbone. PA is then transferred to the inner mitochondrial membrane to continue cardiolipin synthesis. Fourth, magnesium-dependent phosphatidate cytidylyltransferase catalyzes the conversion of PA into CDP-diacylglycerol. Fifth, CDP-diacylglycerol--glycerol-3-phosphate 3-phosphatidyltransferase synthesizes phosphatidylglycerophosphate (PGP). Sixth, phosphatidylglycerophosphatase and protein-tyrosine phosphatase dephosphorylates PGP to form phosphatidylglycerol (PG). Last, cardiolipin synthase catalyzes the synthesis of cardiolipin by transferring a phosphatidyl group from a second CDP-diacylglycerol to PG. It requires a divalent metal cation cofactor.

## References
PMID 15057822, PMID 22673903, PMID 15489334, PMID 15632090